Inorganic Ion Transport and Metabolism in an organism or community that the file does not name
Subsystem of JX_bin_15_pep (JianfengLiu1/Biohydrogen_GEMs_iMeta), a genome-scale metabolic model of an organism or community that the file does not name. It holds 15 reactions and 12 genes.
The model file names no subsystems; reactions are grouped by the subsystem or pathway that their identifiers have in BiGG, VMH, KEGG or MetaCyc, so a group may be only a fragment of its pathway.

1. Cadmium (+2) transport in via permease (no H+)
   Cadmium [periplasm] -> Cadmium [cytosol]

2. Iron (II) transport in via proton symport (periplasm)
   Fe2+ [periplasm] + H+ [periplasm] -> Fe2+ [cytosol] + H+ [cytosol]
   Genes: JX_bin_15_GM000090

3. Dicitrate Fe(III) binding (spontaneous)
   2 Citrate + Iron (Fe3+) -> Fe(III)dicitrate  (extracellular space)
   Genes: none (spontaneous)

4. Hydrogen sulfide oxidation
   Hydrogen sulfide + 2 O2 -> 2 H+ + Sulfate  (cytosol)
   Genes: none (spontaneous)

5. Manganese Mn2 transport via ABC system periplasm, EC 3.6.3.35
   ATP [cytosol] + H2O [cytosol] + Manganese [periplasm] -> ADP [cytosol] + H+ [cytosol] + Manganese [cytosol] + Phosphate [cytosol]
   Genes: JX_bin_15_GM001168 and JX_bin_15_GM001169 and JX_bin_15_GM001170

6. Sodium transport out via proton antiport (cytoplasm to periplasm)
   H+ [periplasm] + Sodium [cytosol] -> H+ [cytosol] + Sodium [periplasm]
   Genes: JX_bin_15_GM001184

7. Ammonia reversible transport (periplasm)
   Ammonium [periplasm] <-> Ammonium [cytosol]
   Genes: none (spontaneous)

8. NO transport (diffusion)
   Nitric oxide [periplasm] <-> Nitric oxide [cytosol]
   Genes: none (spontaneous)

9. O2 transport via diffusion (periplasm)
   O2 [periplasm] <-> O2 [cytosol]
   Genes: none (spontaneous)

10. Phosphate reversible transport via symport (periplasm)
   H+ [periplasm] + Phosphate [periplasm] -> H+ [cytosol] + Phosphate [cytosol]
   Genes: JX_bin_15_GM000948

11. Phosphate transport via ABC system (uptake, periplasm), EC 3.6.3.27
   ATP [cytosol] + H2O [cytosol] + Phosphate [periplasm] -> ADP [cytosol] + H+ [cytosol] + 2 Phosphate [cytosol]
   Genes: JX_bin_15_GM000673

12. Potassium transport in via proton symport (periplasm)
   H+ [periplasm] + Potassium [periplasm] -> H+ [cytosol] + Potassium [cytosol]
   Genes: JX_bin_15_GM000446 or (JX_bin_15_GM000446 and JX_bin_15_GM000447) or (JX_bin_15_GM000446 and JX_bin_15_GM000448)

13. Potassium transport out via proton antiport (periplasm)
   H+ [periplasm] + Potassium [cytosol] -> H+ [cytosol] + Potassium [periplasm]
   Genes: JX_bin_15_GM001264

14. Zinc (Zn+2) ABC transporter, efflux (periplasm), EC 3.6.3.5
   ATP [cytosol] + H2O [cytosol] + Zinc [cytosol] -> ADP [cytosol] + H+ [cytosol] + Phosphate [cytosol] + Zinc [periplasm]
   Genes: JX_bin_15_GM000357

15. Zinc (Zn+2) transport via ABC system (periplasm), EC 3.6.3.5
   ATP [cytosol] + H2O [cytosol] + Zinc [periplasm] -> ADP [cytosol] + H+ [cytosol] + Phosphate [cytosol] + Zinc [cytosol]
   Genes: JX_bin_15_GM001169 or (JX_bin_15_GM001168 and JX_bin_15_GM001169 and JX_bin_15_GM001170)

Genes: JX_bin_15_GM000090, JX_bin_15_GM000446, JX_bin_15_GM000447, JX_bin_15_GM000448, JX_bin_15_GM001264, JX_bin_15_GM001168, JX_bin_15_GM001169, JX_bin_15_GM001170, JX_bin_15_GM001184, JX_bin_15_GM000948, JX_bin_15_GM000673, JX_bin_15_GM000357